B_bin.3 (SizheQiu/OralMicroIX): Cysteine Metabolism
Organism: an organism or community that the file does not name
4 reactions and 2 genes.
The model file names no subsystems; reactions are grouped by the subsystem or pathway that their identifiers have in BiGG, VMH, KEGG or MetaCyc, so a group may be only a fragment of its pathway.

1. Alanyl aminopeptidase (cys-gly), EC 3.4.11.1, 3.4.11.2, 3.4.11.23, 3.4.13.-, 3.4.13.18
   Cys Gly + H2O -> L-Cysteine + Glycine  (cytosol)
   Genes: k141_554471_length_20845_cov_47_5327_9 or k141_659670_length_20904_cov_59_4715_15

2. Cysteine desulfurase
   L-Cysteine <-> L-Alanine + Sulfur  (cytosol)
   Genes: k141_554471_length_20845_cov_47_5327_9

3. 3',5'-bisphosphate nucleotidase, EC 3.1.3.7, 3.1.3.97
   H2O + Adenosine 3',5'-bisphosphate -> AMP + Phosphate  (cytosol)

4. Serine O-acetyltransferase, EC 2.3.1.30
   Acetyl-CoA + L-Serine <-> O-Acetyl-L-serine + CoA  (cytosol)

Genes: k141_554471_length_20845_cov_47_5327_9, k141_659670_length_20904_cov_59_4715_15